One subsystem of AGORA2 Streptococcus agalactiae FSL S3 105, a genome-scale metabolic model of Streptococcus agalactiae FSL S3 105, version 2.01: 16 reactions and 11 genes.

- S-Adenosyl-L-methionine + zymosterol <-> S-Adenosyl-L-homocysteine + Fecosterol + proton in the cytosol. S-Adenosyl-L-methionine:zymosterol C-methyltransferase, encoded by QOR44_RS06450 [WP_000158595.1] or SAG0023_RS14045.
- S-Adenosyl-L-methionine + Cycloartenol <-> 24-Methylenecycloartanol + S-Adenosyl-L-homocysteine + proton in the cytosol. S-Adenosyl-L-methionine: Cycloartenol Methyltransferase, encoded by SAG0023_RS14045 or QOR44_RS06450 [WP_000158595.1].
- S-Adenosyl-L-methionine + Apigenin <-> Acacetin + S-Adenosyl-L-homocysteine + proton in the cytosol. S-Adenosyl-L-methionine:5,7,4-trihydroxyflavone 4-O-methyltransferase, encoded by SAG0023_RS22580 or QOR44_RS08515 [WP_000244922.1].
- Caffeoyl-CoA + Pelargonidin 3,5-di-beta-D-glucoside <-> Coenzyme A + proton + Pelargonidin 3-glucoside 5-caffeoylglucoside in the cytosol. hydroxycinnamoyl-CoA:anthocyanidin 3,5-diglucoside 5-O-glucoside-6-O-hydroxycinnamoyltransferase, encoded by SAG0023_RS14965.
- Caffeoyl-CoA + Delphinidin 3,5-diglucoside <-> Coenzyme A + Delphinidin 3-glucoside 5-caffoyl-glucoside + proton in the cytosol. hydroxycinnamoyl-CoA:anthocyanidin 3,5-diglucoside 5-O-glucoside-6-O-hydroxycinnamoyltransferase, encoded by SAG0023_RS14965.
- 4-coumaroyl-CoA(4-) + Pelargonidin 3,5-di-beta-D-glucoside <-> Pelargonidin 3-O-beta-D-glucoside 5-O-(6-coumaroyl-beta-D-glucoside) + Coenzyme A in the cytosol. hydroxycinnamoyl-CoA:anthocyanidin 3,5-diglucoside 5-O-glucoside-6-O-hydroxycinnamoyltransferase, encoded by SAG0023_RS14965.
- 4-coumaroyl-CoA(4-) + Delphinidin 3,5-diglucoside <-> Delphinidin 3-O-beta-D-glucoside 5-O-(6-coumaroyl-beta-D-glucoside) + Coenzyme A in the cytosol. hydroxycinnamoyl-CoA:anthocyanidin 3,5-diglucoside 5-O-glucoside-6-O-hydroxycinnamoyltransferase, encoded by SAG0023_RS14965.
- Caffeoyl-CoA + Cyanin <-> Cyanidin 3-glucoside 5-caffeoylglucoside + Coenzyme A + proton in the cytosol. hydroxycinnamoyl-CoA:anthocyanidin 3,5-diglucoside 5-O-glucoside-6-O-hydroxycinnamoyltransferase, encoded by SAG0023_RS14965.
- 4-coumaroyl-CoA(4-) + Cyanin <-> Cyanidin 3-O-beta-D-glucoside 5-O-(6-coumaroyl-beta-D-glucoside) + Coenzyme A in the cytosol. hydroxycinnamoyl-CoA:anthocyanidin 3,5-diglucoside 5-O-glucoside-6-O-hydroxycinnamoyltransferase, encoded by SAG0023_RS14965.
- Nicotinamide adenine dinucleotide + (R)-Mandelate <-> Benzoylformate + proton + Nicotinamide adenine dinucleotide - reduced in the cytosol. (R)-mandelate:NAD+ 2-oxidoreductase, encoded by SAG0023_RS22355 or WP_000542446.1.
- Water + Nicotinamide adenine dinucleotide + (R)-(+)-Citronellal <-> Citronellate + 2 proton + Nicotinamide adenine dinucleotide - reduced in the cytosol. (R)-(+)-Citronellal:NAD+ Oxidoreductase, encoded by SAG0023_RS22355 or WP_000542446.1.
- Water + Nicotinamide adenine dinucleotide + (S)-3,7-Dimethyloct-6-enal <-> Citronellate + 2 proton + Nicotinamide adenine dinucleotide - reduced in the cytosol. (S)-(-)-Citronellal:NAD+ Oxidoreductase, encoded by WP_000542446.1 or SAG0023_RS22355.
- Nicotinamide adenine dinucleotide phosphate + Thiomorpholine 3-carboxylate <-> 3,4-Dehydrothiomorpholine-3-carboxylate + proton + Nicotinamide adenine dinucleotide phosphate - reduced in the cytosol. thiomorpholine-3-carboxylate:NADP+ 5,6-oxidoreductase, encoded by WP_000673638.1.
- Nicotinamide adenine dinucleotide + Thiomorpholine 3-carboxylate <-> 3,4-Dehydrothiomorpholine-3-carboxylate + proton + Nicotinamide adenine dinucleotide - reduced in the cytosol. thiomorpholine-3-carboxylate:NAD+ 5,6-oxidoreductase, encoded by WP_000673638.1.
- Violaxanthin <-> Neoxanthin in the cytosol. violaxanthin-neoxanthin isomerase (epoxide-opening), encoded by SAG0023_RS17405 or WP_000049272.1 or WP_000675284.1.
- 9-cis-Neoxanthin <-> 9-cis-Violaxanthin in the cytosol. violaxanthin-neoxanthin isomerase (epoxide-opening), encoded by SAG0023_RS17405 or WP_000049272.1 or WP_000675284.1.

Subsystem: Flavonoid, isoflavonoid, and polyphenol metabolism